D-Glutamine and D-glutamate metabolism in Ligilactobacillus salivarius
Subsystem of Lactobacillus_salivarius (ChildrenGutMicrobialGEMs), a genome-scale metabolic model of Ligilactobacillus salivarius. It holds 3 reactions.

- L-Glutamate <=> D-Glutamate in the cyrosol. L-Glutamate racemase (EC 5.1.1.3), no gene assigned.
- ATP + D-Glutamate + UDP-N-acetylmuramoyl-L-alanine => H+ + ADP + Phosphate + UDP-N-acetylmuramoyl-L-alanyl-D-glutamate in the cyrosol. UDP-N-acetylmuramoyl-L-alanine:D-glutamate ligase(ADP-forming) (EC 6.3.2.9), no gene assigned.
- ATP + L-Alanine + UDP-MurNAc => H+ + ADP + Phosphate + UDP-N-acetylmuramoyl-L-alanine in the cyrosol. UDP-N-acetylmuramate:L-alanine ligase (ADP-forming) (EC 6.3.2.8), no gene assigned.